One subsystem of Enterobacter-Hormaechei (paromita98/RECONSTRUCTION-OF-GENOME-SCALE-METABOLIC-MODEL), a genome-scale metabolic model of Enterobacter hormaechei: 57 reactions and 13 genes.

1. 2,5-dioxopentanoate:NADP+ 5-oxidoreductase, EC 1.2.1.26
   H2O + NADP + 2,5-Dioxopentanoate <-> 2 H+ + 2-Oxoglutarate + NADPH  (cytosol)
   Genes: NZ_CP035385_1_1187028_1185559 or NZ_CP035385_1_2208877_2210373 or NZ_CP035385_1_2261572_2263008 or NZ_CP035385_1_2338195_2339535 or NZ_CP035385_1_2487326_2485905 or NZ_CP035385_1_3870163_3868730 or NZ_CP035385_1_4301117_4299681 or NZ_CP035385_1_4646031_4644496 or NZ_CP035385_1_571692_573056 or NZ_CP035385_1_590638_589175

2. Formyl-CoA hydrolase, EC 3.1.2.10
   H2O + Formyl-CoA -> 2 H+ + CoA + Formate  (cytosol)

3. Acetaldehyde:NAD+ oxidoreductase, EC 1.2.1.5
   H2O + NAD + Acetaldehyde -> 2 H+ + NADH + Acetate  (cytosol)
   Genes: NZ_CP035385_1_1187031_1185580 or NZ_CP035385_1_2208877_2210373 or NZ_CP035385_1_2261572_2263008 or NZ_CP035385_1_2338195_2339535 or NZ_CP035385_1_2487353_2485905 or NZ_CP035385_1_3870163_3868730 or NZ_CP035385_1_4301117_4299681 or NZ_CP035385_1_4646031_4644496 or NZ_CP035385_1_571692_573056 or NZ_CP035385_1_590638_589175

4. 3-aminopropanal:NAD+ oxidoreductase, EC 1.2.1.19, 1.5.1.35
   2 H+ + NADH + beta-Alanine <-> H2O + NAD + 3-Aminopropanal  (cytosol)
   Genes: NZ_CP035385_1_1187031_1185580 or NZ_CP035385_1_2208877_2210373 or NZ_CP035385_1_2261572_2263008 or NZ_CP035385_1_2487353_2485905 or NZ_CP035385_1_3870163_3868730 or NZ_CP035385_1_4301117_4299681 or NZ_CP035385_1_4646031_4644496 or NZ_CP035385_1_571692_573056 or NZ_CP035385_1_590638_589175

5. Butanoate:CoA ligase (AMP-forming), EC 6.2.1.3
   ATP + CoA + Butyrate -> PPi + H+ + AMP + Butyryl-CoA  (cytosol)

6. Palmitate:CoA ligase (AMP-forming), EC 6.2.1.3
   ATP + CoA + Palmitate -> PPi + H+ + AMP + Palmitoyl-CoA  (cytosol)

7. D-Glyceraldehyde:NAD+ oxidoreductase, EC 1.2.1.3, 1.1.1.70
   H2O + NAD + D-Glyceraldehyde -> 2 H+ + NADH + Glycerate  (cytosol)
   Genes: NZ_CP035385_1_1187028_1185559 or NZ_CP035385_1_2208877_2210373 or NZ_CP035385_1_2261572_2263008 or NZ_CP035385_1_2487326_2485905 or NZ_CP035385_1_3870163_3868730 or NZ_CP035385_1_4301117_4299681 or NZ_CP035385_1_4646031_4644496 or NZ_CP035385_1_571692_573056 or NZ_CP035385_1_590638_589175

8. 4-Aminobutyraldehyde:NAD+ oxidoreductase, EC 1.2.1.3, 1.1.1.70
   H2O + NADP + 4-Aminobutanal -> 2 H+ + NADPH + GABA  (cytosol)
   Genes: NZ_CP035385_1_1187028_1185559 or NZ_CP035385_1_2208877_2210373 or NZ_CP035385_1_2261572_2263008 or NZ_CP035385_1_2487326_2485905 or NZ_CP035385_1_3870163_3868730 or NZ_CP035385_1_4301117_4299681 or NZ_CP035385_1_4646031_4644496 or NZ_CP035385_1_571692_573056 or NZ_CP035385_1_590638_589175

9. 4-aminobutanal:NAD+ 1-oxidoreductase, EC 1.2.1.19, 1.5.1.35
   H2O + NAD + 4-Aminobutanal -> 2 H+ + NADH + GABA  (cytosol)
   Genes: NZ_CP035385_1_1187028_1185559 or NZ_CP035385_1_2208877_2210373 or NZ_CP035385_1_2261572_2263008 or NZ_CP035385_1_2487326_2485905 or NZ_CP035385_1_3870163_3868730 or NZ_CP035385_1_4301117_4299681 or NZ_CP035385_1_4646031_4644496 or NZ_CP035385_1_571692_573056 or NZ_CP035385_1_590638_589175

10. Indole-3-acetaldehyde:NAD+ oxidoreductase, EC 1.2.1.3, 1.1.1.70
   H2O + NAD + Indoleacetaldehyde <-> 2 H+ + NADH + Indoleacetate  (cytosol)
   Genes: NZ_CP035385_1_1187028_1185559 or NZ_CP035385_1_2208877_2210373 or NZ_CP035385_1_2261572_2263008 or NZ_CP035385_1_2487326_2485905 or NZ_CP035385_1_3870163_3868730 or NZ_CP035385_1_4301117_4299681 or NZ_CP035385_1_4646031_4644496 or NZ_CP035385_1_571692_573056 or NZ_CP035385_1_590638_589175

11. 2-Propyn-1-al:NAD+ oxidoreductase, EC 1.2.1.3, 1.1.1.70
   H2O + NAD + 2-Propyn-1-al <-> 2 H+ + NADH + Propynoate  (cytosol)
   Genes: NZ_CP035385_1_1187028_1185559 or NZ_CP035385_1_2208877_2210373 or NZ_CP035385_1_2261572_2263008 or NZ_CP035385_1_2487326_2485905 or NZ_CP035385_1_3870163_3868730 or NZ_CP035385_1_4301117_4299681 or NZ_CP035385_1_4646031_4644496 or NZ_CP035385_1_571692_573056 or NZ_CP035385_1_590638_589175

12. D-Glucuronolactone:NAD+ oxidoreductase, EC 1.2.1.3, 1.1.1.70
   2 H2O + NAD + Glucurone -> 3 H+ + NADH + D-Glucarate  (cytosol)
   Genes: NZ_CP035385_1_1187028_1185559 or NZ_CP035385_1_2208877_2210373 or NZ_CP035385_1_2261572_2263008 or NZ_CP035385_1_2487326_2485905 or NZ_CP035385_1_3870163_3868730 or NZ_CP035385_1_4301117_4299681 or NZ_CP035385_1_4646031_4644496 or NZ_CP035385_1_571692_573056 or NZ_CP035385_1_590638_589175

13. 4-Trimethylammoniobutanal:NAD+ 1-oxidoreductase, EC 1.2.1.47
   H2O + NAD + 4-Trimethylammoniobutanal <-> 2 H+ + NADH + gamma-butyrobetaine  (cytosol)
   Genes: NZ_CP035385_1_1187028_1185559 or NZ_CP035385_1_2208877_2210373 or NZ_CP035385_1_2261572_2263008 or NZ_CP035385_1_2487326_2485905 or NZ_CP035385_1_3870163_3868730 or NZ_CP035385_1_4301117_4299681 or NZ_CP035385_1_4646031_4644496 or NZ_CP035385_1_571692_573056 or NZ_CP035385_1_590638_589175

14. 3,4-Dihydroxyphenylacetaldehyde:NAD+ oxidoreductase, EC 1.2.1.29
   H2O + NAD + Protocatechuatealdehyde <-> 2 H+ + NADH + Homoprotocatechuate  (cytosol)
   Genes: NZ_CP035385_1_1187031_1185580 or NZ_CP035385_1_2208877_2210373 or NZ_CP035385_1_2261572_2263008 or NZ_CP035385_1_2338195_2339535 or NZ_CP035385_1_2487353_2485905 or NZ_CP035385_1_3870163_3868730 or NZ_CP035385_1_4301126_4299681 or NZ_CP035385_1_4646031_4644496 or NZ_CP035385_1_571692_573056 or NZ_CP035385_1_590638_589175

15. (S)-Methylmalonate semialdehyde:NAD+ oxidoreductase, EC 1.2.1.3, 1.1.1.70
   H2O + NAD + 3-Oxo-2-methylpropanoate <-> 2 H+ + NADH + Methylmalonate  (cytosol)
   Genes: NZ_CP035385_1_1187028_1185559 or NZ_CP035385_1_2208877_2210373 or NZ_CP035385_1_2261572_2263008 or NZ_CP035385_1_2487326_2485905 or NZ_CP035385_1_3870163_3868730 or NZ_CP035385_1_4301117_4299681 or NZ_CP035385_1_4646031_4644496 or NZ_CP035385_1_571692_573056 or NZ_CP035385_1_590638_589175

16. Imidazole acetaldehyde:NAD+ oxidoreductase, EC 1.2.1.3, 1.1.1.70
   H2O + NAD + Imidazole acetaldehyde <-> 2 H+ + NADH + 4-Imidazoleacetate  (cytosol)
   Genes: NZ_CP035385_1_1187028_1185559 or NZ_CP035385_1_2208877_2210373 or NZ_CP035385_1_2261572_2263008 or NZ_CP035385_1_2487326_2485905 or NZ_CP035385_1_3870163_3868730 or NZ_CP035385_1_4301117_4299681 or NZ_CP035385_1_4646031_4644496 or NZ_CP035385_1_571692_573056 or NZ_CP035385_1_590638_589175

17. 3alpha,7alpha-Dihydroxy-5beta-cholestan-26-al:NAD+ oxidoreductase, EC 1.2.1.3, 1.1.1.70
   H2O + NAD + 3alpha,7alpha-Dihydroxy-5beta-cholestan-26-al <-> 2 H+ + NADH + 3alpha,7alpha-Dihydroxy-5beta-cholestanate  (cytosol)
   Genes: NZ_CP035385_1_1187028_1185559 or NZ_CP035385_1_2208877_2210373 or NZ_CP035385_1_2261572_2263008 or NZ_CP035385_1_2487326_2485905 or NZ_CP035385_1_3870163_3868730 or NZ_CP035385_1_4301117_4299681 or NZ_CP035385_1_4646031_4644496 or NZ_CP035385_1_571692_573056 or NZ_CP035385_1_590638_589175

18. 3,4-Dihydroxymandelaldehyde:NAD+ oxidoreductase, EC 1.2.1.5
   H2O + NAD + 3,4-Dihydroxymandelaldehyde <-> 2 H+ + NADH + Dihydroxymandelic acid  (cytosol)
   Genes: NZ_CP035385_1_1187031_1185580 or NZ_CP035385_1_2208877_2210373 or NZ_CP035385_1_2261572_2263008 or NZ_CP035385_1_2338195_2339535 or NZ_CP035385_1_2487353_2485905 or NZ_CP035385_1_3870163_3868730 or NZ_CP035385_1_4301117_4299681 or NZ_CP035385_1_4646031_4644496 or NZ_CP035385_1_571692_573056 or NZ_CP035385_1_590638_589175

19. 3-Methoxy-4-hydroxyphenylglycolaldehyde:NAD+ oxidoreductase, EC 1.2.1.5
   H2O + NAD + 3-Methoxy-4-hydroxyphenylglycolaldehyde <-> 2 H+ + NADH + Vanillylmandelic acid  (cytosol)
   Genes: NZ_CP035385_1_1187031_1185580 or NZ_CP035385_1_2208877_2210373 or NZ_CP035385_1_2261572_2263008 or NZ_CP035385_1_2338195_2339535 or NZ_CP035385_1_2487353_2485905 or NZ_CP035385_1_3870163_3868730 or NZ_CP035385_1_4301117_4299681 or NZ_CP035385_1_4646031_4644496 or NZ_CP035385_1_571692_573056 or NZ_CP035385_1_590638_589175

20. 5-Hydroxyindoleacetaldehyde:NAD+ oxidoreductase, EC 1.2.1.3, 1.1.1.70
   H2O + NAD + 5-Hydroxyindoleacetaldehyde <-> 2 H+ + NADH + 5-Hydroxyindoleacetate  (cytosol)
   Genes: NZ_CP035385_1_1187028_1185559 or NZ_CP035385_1_2208877_2210373 or NZ_CP035385_1_2261572_2263008 or NZ_CP035385_1_2487326_2485905 or NZ_CP035385_1_3870163_3868730 or NZ_CP035385_1_4301117_4299681 or NZ_CP035385_1_4646031_4644496 or NZ_CP035385_1_571692_573056 or NZ_CP035385_1_590638_589175

21. N4-Acetylaminobutanal:NAD+ oxidoreductase, EC 1.2.1.3, 1.1.1.70
   H2O + NAD + N4-Acetylaminobutanal <-> 2 H+ + NADH + 4-Acetamidobutanoate  (cytosol)
   Genes: NZ_CP035385_1_1187028_1185559 or NZ_CP035385_1_2208877_2210373 or NZ_CP035385_1_2261572_2263008 or NZ_CP035385_1_2487326_2485905 or NZ_CP035385_1_3870163_3868730 or NZ_CP035385_1_4301117_4299681 or NZ_CP035385_1_4646031_4644496 or NZ_CP035385_1_571692_573056 or NZ_CP035385_1_590638_589175

22. Chloroacetaldehyde:NAD+ oxidoreductase, EC 1.2.1.3, 1.1.1.70
   H2O + NAD + 2-Chloroethanal <-> 2 H+ + NADH + Chloroacetic acid  (cytosol)
   Genes: NZ_CP035385_1_1187028_1185559 or NZ_CP035385_1_2208877_2210373 or NZ_CP035385_1_2261572_2263008 or NZ_CP035385_1_2487326_2485905 or NZ_CP035385_1_3870163_3868730 or NZ_CP035385_1_4301117_4299681 or NZ_CP035385_1_4646031_4644496 or NZ_CP035385_1_571692_573056 or NZ_CP035385_1_590638_589175

23. Aldehyde:NAD+ oxidoreductase, EC 1.2.1.3, 1.1.1.70
   H2O + NAD + Perillaldehyde <-> 2 H+ + NADH + Perillic acid  (cytosol)
   Genes: NZ_CP035385_1_1187028_1185559 or NZ_CP035385_1_2208877_2210373 or NZ_CP035385_1_2261572_2263008 or NZ_CP035385_1_2487326_2485905 or NZ_CP035385_1_3870163_3868730 or NZ_CP035385_1_4301117_4299681 or NZ_CP035385_1_4646031_4644496 or NZ_CP035385_1_571692_573056 or NZ_CP035385_1_590638_589175

24. FACOAL140(ISO), EC 6.2.1.3
   ATP + CoA + fa1 -> PPi + AMP + fa1coa  (cytosol)

25. FACOAL150(anteiso), EC 6.2.1.3
   ATP + CoA + fa4 -> PPi + AMP + fa4coa  (cytosol)

26. FACOAL150(ISO), EC 6.2.1.3
   ATP + CoA + fa3 -> PPi + AMP + fa3coa  (cytosol)

27. FACOAL160(ISO), EC 6.2.1.3
   ATP + CoA + fa6 -> PPi + AMP + fa6coa  (cytosol)

28. FACOAL170(anteiso), EC 6.2.1.3
   ATP + CoA + fa12 -> PPi + AMP + fa12coa  (cytosol)

29. FACOAL170(ISO), EC 6.2.1.3
   ATP + CoA + fa11 -> PPi + AMP + fa11coa  (cytosol)

30. acyl-coenzyme A ligase, EC 6.2.1.3
   ATP + CoA + Myristic acid -> PPi + H+ + AMP + Myristoyl-CoA  (cytosol)

31. fatty-acid-CoA ligase (decanoate transport via vectoral Co-A coupling), EC 6.2.1.3
   ATP [cytosol] + CoA [cytosol] + H+ [extracellular space] + Decanoate [extracellular space] -> PPi [cytosol] + 2 H+ [cytosol] + AMP [cytosol] + Decanoyl-CoA [cytosol]

32. fatty-acid-CoA ligase (dodecanoate transport via vectoral Co-A coupling), EC 6.2.1.3
   ATP [cytosol] + CoA [cytosol] + H+ [extracellular space] + ddca [extracellular space] -> PPi [cytosol] + 2 H+ [cytosol] + AMP [cytosol] + Lauroyl-CoA [cytosol]

33. fatty-acid-CoA ligase (tetradecanoate transport via vectoral Co-A coupling), EC 6.2.1.3
   ATP [cytosol] + CoA [cytosol] + H+ [extracellular space] + Myristic acid [extracellular space] -> PPi [cytosol] + 2 H+ [cytosol] + AMP [cytosol] + Myristoyl-CoA [cytosol]

34. fatty-acid-CoA ligase (tetradecenoate transport via vectoral Co-A coupling), EC 6.2.1.3
   ATP [cytosol] + CoA [cytosol] + H+ [extracellular space] + tetradecenoate [extracellular space] -> PPi [cytosol] + H+ [cytosol] + AMP [cytosol] + Tetradecenoyl-CoA [cytosol]

35. fatty-acid-CoA ligase (hexadecanoate transport via vectoral Co-A coupling), EC 6.2.1.3
   ATP [cytosol] + CoA [cytosol] + H+ [extracellular space] + Palmitate [extracellular space] -> PPi [cytosol] + 2 H+ [cytosol] + AMP [cytosol] + Palmitoyl-CoA [cytosol]

36. fatty-acid-CoA ligase (hexadecenoate transport via vectoral Co-A coupling), EC 6.2.1.3
   ATP [cytosol] + CoA [cytosol] + H+ [extracellular space] + hexadecenoate [extracellular space] -> PPi [cytosol] + H+ [cytosol] + AMP [cytosol] + Hexadecenoyl-CoA [cytosol]

37. fatty-acid-CoA ligase (octadecanoate transport via vectoral Co-A coupling), EC 6.2.1.3
   ATP [cytosol] + CoA [cytosol] + H+ [extracellular space] + ocdca [extracellular space] -> PPi [cytosol] + 2 H+ [cytosol] + AMP [cytosol] + strcoa [cytosol]

38. fatty-acid-CoA ligase (octadecenoate transport via vectoral Co-A coupling), EC 6.2.1.3
   ATP [cytosol] + CoA [cytosol] + H+ [extracellular space] + octadecenoate [extracellular space] -> PPi [cytosol] + H+ [cytosol] + AMP [cytosol] + Octadecenoyl-CoA [cytosol]

39. fatty-acid-CoA ligase (hexanoate transport via vectoral Co-A coupling), EC 6.2.1.3
   ATP [cytosol] + CoA [cytosol] + H+ [extracellular space] + Hexanoate [extracellular space] -> PPi [cytosol] + 2 H+ [cytosol] + AMP [cytosol] + Hexanoyl-CoA [cytosol]

40. fatty-acid-CoA ligase (octanoate transport via vectoral Co-A coupling), EC 6.2.1.3
   ATP [cytosol] + CoA [cytosol] + H+ [extracellular space] + octanoate [extracellular space] -> PPi [cytosol] + 2 H+ [cytosol] + AMP [cytosol] + Octanoyl-CoA [cytosol]

41. fatty-acid--CoA ligase (octadecynoate), EC 6.2.1.3
   ATP + CoA + octadecynoate -> PPi + AMP + Octadecynoyl-CoA  (cytosol)

42. acyl-coenzyme A ligase, EC 6.2.1.3
   ATP + CoA + ocdca -> PPi + H+ + AMP + strcoa  (cytosol)

43. acyl-coenzyme A ligase, EC 6.2.1.3
   ATP + CoA + ddca -> PPi + H+ + AMP + Lauroyl-CoA  (cytosol)

44. fatty-acid--CoA ligase (decanoate), peroxisomal, EC 6.2.1.3
   ATP + CoA + Decanoate -> PPi + H+ + AMP + Decanoyl-CoA  (cytosol)

45. 1-octanal dehydrogenase (NAD+), EC 1.2.1.3, 1.1.1.70
   H2O + NAD + octanal <-> 2 H+ + NADH + octanoate  (cytosol)
   Genes: NZ_CP035385_1_1187028_1185559 or NZ_CP035385_1_2208877_2210373 or NZ_CP035385_1_2261572_2263008 or NZ_CP035385_1_2487326_2485905 or NZ_CP035385_1_3870163_3868730 or NZ_CP035385_1_4301117_4299681 or NZ_CP035385_1_4646031_4644496 or NZ_CP035385_1_571692_573056 or NZ_CP035385_1_590638_589175

46. octanoyl-CoA ligase, EC 6.2.1.3
   ATP + CoA + octanoate -> PPi + H+ + AMP + Octanoyl-CoA  (cytosol)

47. fatty aldehyde dehydrogenase, EC 1.2.1.3, 1.1.1.70
   H2O + NAD + 1-Octanal <-> 2 H+ + NADH + octanoate  (cytosol)
   Genes: NZ_CP035385_1_1187028_1185559 or NZ_CP035385_1_2208877_2210373 or NZ_CP035385_1_2261572_2263008 or NZ_CP035385_1_2487326_2485905 or NZ_CP035385_1_3870163_3868730 or NZ_CP035385_1_4301117_4299681 or NZ_CP035385_1_4646031_4644496 or NZ_CP035385_1_571692_573056 or NZ_CP035385_1_590638_589175

48. fatty-acid--CoA ligase (Iso-C16:1), EC 6.2.1.3
   ATP + CoA + Fatty acid (Iso-C16:1) <-> PPi + H+ + AMP + Iso-C16:1 CoA  (cytosol)

49. fatty-acid--CoA ligase (anteiso-C17:1), EC 6.2.1.3
   ATP + CoA + Fatty acid (Anteiso-C17:1) <-> PPi + H+ + AMP + Anteiso-C17:1 CoA  (cytosol)

50. fatty-acid--CoA ligase (Iso-C17:1), EC 6.2.1.3
   ATP + CoA + Fatty acid (Iso-C17:1) <-> PPi + H+ + AMP + Iso-C17:1 CoA  (cytosol)

51. fatty-acid--CoA ligase (Iso-C14:0), EC 6.2.1.3
   ATP + CoA + fa1 -> PPi + AMP + Iso-C14:0 CoA  (cytosol)

52. fatty-acid--CoA ligase (anteiso-C15:0), EC 6.2.1.3
   ATP + CoA + fa4 -> PPi + AMP + Anteiso-C15:0 CoA  (cytosol)

53. fatty-acid--CoA ligase (Iso-C15:0), EC 6.2.1.3
   ATP + CoA + fa3 -> PPi + AMP + Iso-C15:0 CoA  (cytosol)

54. fatty-acid--CoA ligase (Iso-C16:0), EC 6.2.1.3
   ATP + CoA + fa6 -> PPi + AMP + Iso-C16:0 CoA  (cytosol)

55. fatty-acid--CoA ligase (Iso-C17:0), EC 6.2.1.3
   ATP + CoA + fa11 -> PPi + AMP + Iso-C17:0 CoA  (cytosol)

56. acyl coa transferase (c18:1(c9)), EC 6.2.1.3
   ATP + CoA + Oleate -> PPi + H+ + AMP + cis-octadec-9-enoyl-coa  (cytosol)

57. 3-Butyn-1-al:NAD+ oxidoreductase, EC 1.2.1.3, 1.1.1.70
   H2O + NAD + 3-Butyn-1-al <-> 2 H+ + NADH + 3-Butynoate  (cytosol)
   Genes: NZ_CP035385_1_1187028_1185559 or NZ_CP035385_1_2208877_2210373 or NZ_CP035385_1_2261572_2263008 or NZ_CP035385_1_2487326_2485905 or NZ_CP035385_1_3870163_3868730 or NZ_CP035385_1_4301117_4299681 or NZ_CP035385_1_4646031_4644496 or NZ_CP035385_1_571692_573056 or NZ_CP035385_1_590638_589175

Subsystem: ceramide degradation by alpha-oxidation